Cardiolipin Biosynthesis CL(i-13:0/i-18:0/a-21:0/i-16:0) (SMP0058926, PW059860)

Organism: Homo sapiens
Category: Disease

Description:
Cardiolipin (CL) is an important component of the inner mitochondrial membrane where it constitutes about 20% of the total lipid composition. It is essential for the optimal function of numerous enzymes that are involved in mitochondrial energy metabolism. (Wikipedia) Cardiolipin biosynthesis occurs mainly in the mitochondria, but there also exists an alternative synthesis route for CDP-diacylglycerol that takes place in the endoplasmic reticulum. This second route may supplement this pathway. All membrane-localized enzymes are coloured dark green in the image. First, dihydroxyacetone phosphate (or glycerone phosphate) from glycolysis is used by the cytosolic enzyme glycerol-3-phosphate dehydrogenase [NAD(+)] to synthesize sn-glycerol 3-phosphate. Second, the mitochondrial outer membrane enzyme glycerol-3-phosphate acyltransferase esterifies an acyl-group to the sn-1 position of sn-glycerol 3-phosphate to form 1-acyl-sn-glycerol 3-phosphate (lysophosphatidic acid or LPA). Third, the enzyme 1-acyl-sn-glycerol-3-phosphate acyltransferase converts LPA into phosphatidic acid (PA or 1,2-diacyl-sn-glycerol 3-phosphate) by esterifying an acyl-group to the sn-2 position of the glycerol backbone. PA is then transferred to the inner mitochondrial membrane to continue cardiolipin synthesis. Fourth, magnesium-dependent phosphatidate cytidylyltransferase catalyzes the conversion of PA into CDP-diacylglycerol. Fifth, CDP-diacylglycerol--glycerol-3-phosphate 3-phosphatidyltransferase synthesizes phosphatidylglycerophosphate (PGP). Sixth, phosphatidylglycerophosphatase and protein-tyrosine phosphatase dephosphorylates PGP to form phosphatidylglycerol (PG). Last, cardiolipin synthase catalyzes the synthesis of cardiolipin by transferring a phosphatidyl group from a second CDP-diacylglycerol to PG. It requires a divalent metal cation cofactor. Newly synthesized cardiolipins undergo remodeling, a process carried out by the enzyme tafazzin. A mutated tafazzin gene disrupts this post-synthetic remodeling and causes Barth syndrome (BTHS), an X-linked human disease (PMID: 16973164). BTHS patients seem to lack acyl specificity and consequently, many potential cardiolipin species can exist (PMID: 16226238).

Proteins:
Phosphatidate cytidylyltransferase 2 (CDS2, O95674); Cardiolipin synthase (CRLS1, Q9UJA2); CDP-diacylglycerol--glycerol-3-phosphate 3-phosphatidyltransferase, mitochondrial (PGS1, Q32NB8); Glycerol-3-phosphate acyltransferase 1, mitochondrial (GPAM, Q9HCL2); Glycerol-3-phosphate dehydrogenase [NAD(+)], cytoplasmic (GPD1, P21695); Phosphatidylglycerophosphatase and protein-tyrosine phosphatase 1 (PTPMT1, Q8WUK0); 1-acyl-sn-glycerol-3-phosphate acyltransferase epsilon (AGPAT5, Q9NUQ2)

Metabolites:
CDP-DG(a-21:0/i-16:0); CDP-DG(i-13:0/i-18:0); CL(i-13:0/i-18:0/a-21:0/i-16:0); Coenzyme A; Cytidine monophosphate; Cytidine triphosphate; Dihydroxyacetone phosphate; Glycerol 3-phosphate; Hydrogen Ion; Isooctadecanoyl-CoA; Isotridecanoyl-CoA; LPA(i-13:0/0:0); NAD; NADH; PA(i-13:0/i-18:0); PG(i-13:0/i-18:0); PGP(i-13:0/i-18:0); Phosphate; Pyrophosphate; Water

Reactions:
1. NADH + Dihydroxyacetone phosphate + Hydrogen Ion => NAD + Glycerol 3-phosphate; enzyme: Glycerol-3-phosphate dehydrogenase [NAD(+)], cytoplasmic (GPD1)
2. Isotridecanoyl-CoA + Glycerol 3-phosphate => Coenzyme A + LPA(i-13:0/0:0); enzyme: Glycerol-3-phosphate acyltransferase 1, mitochondrial (GPAM)
3. LPA(i-13:0/0:0) + Isooctadecanoyl-CoA => Coenzyme A + PA(i-13:0/i-18:0); enzyme: 1-acyl-sn-glycerol-3-phosphate acyltransferase epsilon (AGPAT5)
4. Cytidine triphosphate + PA(i-13:0/i-18:0) => CDP-DG(i-13:0/i-18:0) + Pyrophosphate; enzyme: Phosphatidate cytidylyltransferase 2 (CDS2); EC 2.7.7.41
5. CDP-DG(i-13:0/i-18:0) + Glycerol 3-phosphate => Cytidine monophosphate + PGP(i-13:0/i-18:0); enzyme: CDP-diacylglycerol--glycerol-3-phosphate 3-phosphatidyltransferase, mitochondrial (PGS1); EC 2.7.8.5
6. PGP(i-13:0/i-18:0) + Water => PG(i-13:0/i-18:0) + Phosphate; enzyme: Phosphatidylglycerophosphatase and protein-tyrosine phosphatase 1 (PTPMT1)
7. PG(i-13:0/i-18:0) + CDP-DG(a-21:0/i-16:0) => Cytidine monophosphate + CL(i-13:0/i-18:0/a-21:0/i-16:0); enzyme: Cardiolipin synthase (CRLS1)

Linked pathways:
Glycolysis via Dihydroxyacetone phosphate

References:
PMID 16678169, PMID 21173190, PMID 22409430, PMID 18238778, PMID 16460752, PMID 24549054, PMID 7772607, PMID 14702039, PMID 17974005